Generated by homology with MetaCyc database (JunGeng/Microbiota-D3): sucrose degradation III (sucrose invertase)
Organism: Fusobacterium mortiferum ATCC 9817
3 reactions and 9 genes.

1. glucokinase;alpha-D-glucopyranose 6-kinase;ATP:D-glucose 6-phosphotransferase;hexokinase, EC 2.7.1.1, 2.7.1.2
   ATP + D-Glucose => ADP + D-glucose-6-phosphate + H+  (system)
   Genes: C4N19_RS03825 [WP_005883310.1] or C4N19_RS04710 [WP_005883612.1] or C4N19_RS05370 [WP_005883831.1] or C4N19_RS05905 [WP_005884017.1] or C4N19_RS01680 [WP_005885142.1]

2. phosphohexose isomerase;phosphoglucose isomerase;glucose-6-phosphate isomerase;Glucose-6-phosphate isomerase;glucose 6-phosphate isomerase, EC 5.3.1.9
   D-glucose-6-phosphate <=> beta-D-fructofuranose 6-phosphate  (system)
   Genes: C4N19_RS02785 [WP_005885986.1]

3. fructokinase;ATP:D-fructose 6-phosphotransferase;manno(fructo)kinase, EC 2.7.1.4
   ATP + beta-D-fructofuranose => ADP + beta-D-fructofuranose 6-phosphate + H+  (system)
   Genes: C4N19_RS08035 [WP_005884799.1] or C4N19_RS03560 [WP_005885739.1] or WP_106991806.1